Reactions with no subsystem in Psychroflexus torquis ATCC 700755 (part 2 of 2)
Subsystem of KBase model GCF_000153485.2, a genome-scale metabolic model of Psychroflexus torquis ATCC 700755. It holds 223 reactions and 187 genes.

- 12-methyl-3-hydroxy-tetra-decanoyl-ACP => H2O + 12-methyl-trans-tetra-dec-2-enoyl-ACP in the cytosol. 12-methyl-3-hydroxy-tetra-decanoyl-ACP hydro-lyase (EC 4.2.1.0), no gene assigned.
- NADH + H+ + 12-methyl-trans-tetra-dec-2-enoyl-ACP => NAD + 12-methyl-tetra-decanoyl-ACP in the cytosol. 12-methyl-trans-tetra-dec-2-enoyl-ACP:NAD+ oxidoreductase (A-specific) (EC 1.3.1.0), encoded by P700755_RS17955 and P700755_RS02600.
- Malonyl-acyl-carrierprotein- + 12-methyl-tetra-decanoyl-ACP => CO2 + ACP + 14-methyl-3-oxo-hexa-decanoyl-ACP in the cytosol. 12-methyl-tetra-decanoyl-ACP:malonyl-[acyl-carrier-protein] C-acyltransferase (decarboxylating) (EC 2.3.1.0), encoded by P700755_RS07340 and P700755_RS09485 and P700755_RS17950 and P700755_RS07315 and P700755_RS12085 and P700755_RS06125 and P700755_RS09055 and P700755_RS11570.
- NADPH + H+ + 14-methyl-3-oxo-hexa-decanoyl-ACP <=> NADP + 14-methyl-3-hydroxy-hexa-decanoyl-ACP in the cytosol. 14-methyl-3-oxo-hexa-decanoyl-ACP:NADP+ oxidoreductase (EC 1.1.1.0), encoded by P700755_RS14615 and P700755_RS07310 and P700755_RS17670 and P700755_RS17470 and P700755_RS18505 and P700755_RS06640.
- 14-methyl-3-hydroxy-hexa-decanoyl-ACP => H2O + 14-methyl-trans-hexa-dec-2-enoyl-ACP in the cytosol. 14-methyl-3-hydroxy-hexa-decanoyl-ACP hydro-lyase (EC 4.2.1.0), no gene assigned.
- NADPH + H+ + 14-methyl-trans-hexa-dec-2-enoyl-ACP => NADP + 14-methyl-hexa-decanoyl-ACP in the cytosol. 14-methyl-trans-hexa-dec-2-enoyl-ACP:NADP+ oxidoreductase (A-specific) (EC 1.3.1.0), encoded by P700755_RS02200.
- NADH + H+ + 14-methyl-trans-hexa-dec-2-enoyl-ACP => NAD + 14-methyl-hexa-decanoyl-ACP in the cytosol. 14-methyl-trans-hexa-dec-2-enoyl-ACP:NAD+ oxidoreductase (A-specific) (EC 1.3.1.0), encoded by P700755_RS17955 and P700755_RS02600.
- NADPH + H+ + 12-methyl-trans-tetra-dec-2-enoyl-ACP => NADP + 12-methyl-tetra-decanoyl-ACP in the cytosol. 12-methyl-trans-tetra-dec-2-enoyl-ACP:NADP+ oxidoreductase (A-specific) (EC 1.3.1.0), encoded by P700755_RS02200.
- NADH + H+ + 10-methyl-trans-dodec-2-enoyl-ACP => NAD + 10-methyl-dodecanoyl-ACP in the cytosol. 10-methyl-trans-dodec-2-enoyl-ACP:NAD+ oxidoreductase (A-specific) (EC 1.3.1.0), encoded by P700755_RS17955 and P700755_RS02600.
- NADPH + H+ + 8-methyl-trans-dec-2-enoyl-ACP => NADP + 8-methyl-decanoyl-ACP in the cytosol. 8-methyl-trans-dec-2-enoyl-ACP:NADP+ oxidoreductase (A-specific) (EC 1.3.1.0), encoded by P700755_RS02200.
- NADPH + H+ + 6-methyl-trans-oct-2-enoyl-ACP => NADP + 6-methyl-octanoyl-ACP in the cytosol. 6-methyl-trans-oct-2-enoyl-ACP:NADP+ oxidoreductase (A-specific) (EC 1.3.1.0), encoded by P700755_RS02200.
- NADH + H+ + 4-methyl-trans-hex-2-enoyl-ACP => NAD + 4-methyl-hexanoyl-ACP in the cytosol. 4-methyl-trans-hex-2-enoyl-ACP:NAD+ oxidoreductase (A-specific) (EC 1.3.1.0), encoded by P700755_RS17955 and P700755_RS02600.
- Citrate <=> Isocitrate in the cytosol. citrate hydroxymutase (EC 4.2.1.3), encoded by P700755_RS17430 and P700755_RS13910.
- => DNA replication in the cytosol. DNA replication, encoded by P700755_RS17965 and P700755_RS01885 and P700755_RS08670 and P700755_RS13065 and P700755_RS16630 and P700755_RS06160 and P700755_RS02685 and P700755_RS15830 and P700755_RS12065 and P700755_RS02660 and P700755_RS07620 and P700755_RS15490 and P700755_RS17540 and P700755_RS17550 and P700755_RS04530 and P700755_RS14320 and P700755_RS04925.
- H2O + gly-asp-L <=> Glycine + L-Aspartate in the cytosol. aminopeptidase (EC 3.4.13.18), encoded by P700755_RS02825 or P700755_RS01200 or P700755_RS07045 or (P700755_RS07045 and P700755_RS12490).
- H2O + Gly-Phe <=> Glycine + L-Phenylalanine in the cytosol. Gly-Phe aminopeptidase (EC 3.4.11.2), encoded by P700755_RS02825 or P700755_RS01200 or P700755_RS07045 or (P700755_RS12490 and P700755_RS07045).
- H2O + L-alanylglycine <=> Glycine + L-Alanine in the cytosol. aminopeptidase (EC 3.4.13.18), encoded by P700755_RS02825 or P700755_RS01200 or P700755_RS07045 or (P700755_RS12490 and P700755_RS07045).
- H2O + Gly-Tyr <=> Glycine + L-Tyrosine in the cytosol. Gly-Try aminopeptidase (EC 3.4.11.2), encoded by P700755_RS02825 or P700755_RS01200 or P700755_RS07045 or (P700755_RS07045 and P700755_RS12490).
- H2O + Gly-Gln <=> Glycine + L-Glutamine in the cytosol. aminopeptidase (EC 3.4.13.18), encoded by P700755_RS02825 or P700755_RS01200 or P700755_RS07045 or (P700755_RS07045 and P700755_RS12490).
- H2O + Gly-Cys <=> Glycine + L-Cysteine in the cytosol. Gly-Cys aminopeptidase (EC 3.4.11.2), encoded by P700755_RS02825 or P700755_RS01200 or P700755_RS07045 or (P700755_RS12490 and P700755_RS07045).
- H2O + gly-glu-L <=> L-Glutamate + Glycine in the cytosol. methionyl aminopeptidase, encoded by P700755_RS02825 or P700755_RS01200 or P700755_RS07045 or (P700755_RS07045 and P700755_RS12490).
- ATP + L-Glutamate + 10-Formyltetrahydrofolate => ADP + Phosphate + H+ + 10-Formyl-THF-L-glutamate in the cytosol. 10-Formyltetrahydrofolate:L-glutamate ligase (ADP-forming) (EC 6.3.2.12, 6.3.2.17), encoded by P700755_RS05815.
- H2O + ala-L-glu-L <=> L-Glutamate + L-Alanine in the cytosol. methionyl aminopeptidase, encoded by P700755_RS02825 or P700755_RS01200 or P700755_RS07045 or (P700755_RS12490 and P700755_RS07045).
- 2-Oxoglutarate + 4-Hydroxy-L-glutamate <=> L-Glutamate + 4-Hydroxy-2-oxoglutarate in the cytosol. 4-Hydroxy-L-glutamate:2-oxoglutarate aminotransferase (EC 2.6.1.23), encoded by P700755_RS01780 and P700755_RS12395 and P700755_RS07640.
- L-Glutamate + H+ + L-3-Cyanoalanine => H2O + CO2 + gamma-Glutamyl-3-aminopropiononitrile in the cytosol. gamma-glutamyltranspeptidase family protein (EC 2.3.2.2), encoded by P700755_RS07195 and P700755_RS01110.
- H2O + ala-L-Thr-L <=> L-Alanine + L-Threonine in the cytosol. methionyl aminopeptidase, encoded by P700755_RS02825 or P700755_RS01200 or P700755_RS07045 or (P700755_RS07045 and P700755_RS12490).
- H2O + Ala-Gln <=> L-Alanine + L-Glutamine in the cytosol. aminopeptidase (EC 3.4.13.18), encoded by P700755_RS02825 or P700755_RS01200 or P700755_RS07045 or (P700755_RS12490 and P700755_RS07045).
- H2O + ala-L-asp-L <=> L-Alanine + L-Aspartate in the cytosol. aminopeptidase (EC 3.4.13.18), encoded by P700755_RS02825 or P700755_RS01200 or P700755_RS07045 or (P700755_RS07045 and P700755_RS12490).
- H2O + Ala-His <=> L-Alanine + L-Histidine in the cytosol. aminopeptidase (EC 3.4.13.18), encoded by P700755_RS02825 or P700755_RS01200 or P700755_RS07045 or (P700755_RS07045 and P700755_RS12490).
- H2O + H+ + met-L-ala-L <=> L-Alanine + L-Methionine in the cytosol. methionyl aminopeptidase, encoded by P700755_RS02825 or P700755_RS01200 or P700755_RS07045 or (P700755_RS07045 and P700755_RS12490).
- H2O + Gly-Met <=> Glycine + L-Methionine in the cytosol. aminopeptidase (EC 3.4.13.18), encoded by P700755_RS02825 or P700755_RS01200 or P700755_RS07045 or (P700755_RS12490 and P700755_RS07045).
- H2O + Gly-Leu <=> Glycine + L-Leucine in the cytosol. Gly-Leu aminopeptidase (EC 3.4.11.2), encoded by P700755_RS02825 or P700755_RS01200 or P700755_RS07045 or (P700755_RS12490 and P700755_RS07045).
- H2O + gly-asn-L <=> Glycine + L-Asparagine in the cytosol. methionyl aminopeptidase, encoded by P700755_RS02825 or P700755_RS01200 or P700755_RS07045 or (P700755_RS07045 and P700755_RS12490).
- O2 + L-Phenylalanine + Tetrahydrobiopterin => L-Tyrosine + 4a-Hydroxytetrahydrobiopterin in the cytosol. L-phenylalanine,tetrahydrobiopterin:oxygen oxidoreductase(4-hydroxylating) (EC 1.14.16.1), encoded by P700755_RS05030.
- 4a-Hydroxytetrahydrobiopterin <=> H2O + Dihydrobiopterin in the cytosol. 4a-hydroxytetrahydrobiopterin hydro-lyase (EC 4.2.1.96), encoded by P700755_RS00895.
- 24 UDP-glucose + Isopentadecanoyllipoteichoic acid (n=24), linked, unsubstituted <=> 24 UDP + Isopentadecanoyllipoteichoic acid (n=24), linked, glucose substituted in the cytosol. isopentadecanoyl-lipoteichoic acid synthesis (n=24), linked, glucose substituted (EC 2.4.1.52), encoded by P700755_RS09555.
- NADPH + H+ + 14-methyl-trans-pentadec-2-enoyl-ACP => NADP + 14-methyl-pentadecanoyl-ACP in the cytosol. 14-methyl-trans-pentadec-2-enoyl-ACP:NADP+ oxidoreductase (A-specific) (EC 1.3.1.0), encoded by P700755_RS02200.
- NADPH + H+ + 10-methyl-trans-undec-2-enoyl-ACP => NADP + 10-methyl-undecanoyl-ACP in the cytosol. 10-methyl-trans-undec-2-enoyl-ACP:NADP+ oxidoreductase (A-specific) (EC 1.3.1.0), encoded by P700755_RS02200.
- Malonyl-acyl-carrierprotein- + 10-methyl-undecanoyl-ACP => CO2 + ACP + 12-methyl-3-oxo-tridecanoyl-ACP in the cytosol. 10-methyl-undecanoyl-ACP:malonyl-[acyl-carrier-protein] C-acyltransferase (decarboxylating) (EC 2.3.1.0), encoded by P700755_RS09485 and P700755_RS07340 and P700755_RS17950 and P700755_RS07315 and P700755_RS12085 and P700755_RS06125 and P700755_RS09055 and P700755_RS11570.
- NADPH + H+ + 12-methyl-3-oxo-tridecanoyl-ACP <=> NADP + 12-methyl-3-hydroxy-tridecanoyl-ACP in the cytosol. 12-methyl-3-oxo-tridecanoyl-ACP:NADP+ oxidoreductase (EC 1.1.1.0), encoded by P700755_RS18505 and P700755_RS14615 and P700755_RS07310 and P700755_RS17470 and P700755_RS17670 and P700755_RS06640.
- NAD + TTP <=> NADP + H+ + dTDP in the cytosol. NAD kinase (dTTP) (EC 2.7.1.23), encoded by P700755_RS07705.
- H2O + gly-pro-L => Glycine + L-Proline in the cytosol. methionyl aminopeptidase, encoded by P700755_RS02825 or P700755_RS01200 or P700755_RS07045 or (P700755_RS12490 and P700755_RS07045).
- O2 + 2 2-Methylbutyryl-CoA => 2 H2O + 2 Tiglyl-CoA in the cytosol. (S)-2-methylbutanoyl-CoA:oxygen 2,3-oxidoreductase (EC 1.3.99.2), encoded by P700755_RS17195 or (P700755_RS05845 and P700755_RS16475 and P700755_RS11770).
- ATP + CoA + fa4 => PPi + AMP + fa4coa in the cytosol. FACOAL150(anteiso) (EC 6.2.1.3), encoded by P700755_RS18155 and P700755_RS03570 and P700755_RS15395.
- NADPH + H+ + 8-methyl-trans-non-2-enoyl-ACP => NADP + 8-methyl-nonanoyl-ACP in the cytosol. 8-methyl-trans-non-2-enoyl-ACP:NADP+ oxidoreductase (A-specific) (EC 1.3.1.0), encoded by P700755_RS02200.
- Malonyl-acyl-carrierprotein- + 8-methyl-nonanoyl-ACP => CO2 + ACP + 10-methyl-3-oxo-undecanoyl-ACP in the cytosol. 8-methyl-nonanoyl-ACP:malonyl-[acyl-carrier-protein] C-acyltransferase (decarboxylating) (EC 2.3.1.0), encoded by P700755_RS07340 and P700755_RS09485 and P700755_RS17950 and P700755_RS07315 and P700755_RS12085 and P700755_RS06125 and P700755_RS09055 and P700755_RS11570.
- NADPH + H+ + 10-methyl-3-oxo-undecanoyl-ACP <=> NADP + 10-methyl-3-hydroxy-undecanoyl-ACP in the cytosol. 10-methyl-3-oxo-undecanoyl-ACP:NADP+ oxidoreductase (EC 1.1.1.0), encoded by P700755_RS18505 and P700755_RS14615 and P700755_RS07310 and P700755_RS17470 and P700755_RS17670 and P700755_RS06640.
- NADPH + H+ + 6-methyl-trans-hept-2-enoyl-ACP => NADP + 6-methyl-heptanoyl-ACP in the cytosol. 6-methyl-trans-hept-2-enoyl-ACP:NADP+ oxidoreductase (A-specific) (EC 1.3.1.0), encoded by P700755_RS02200.
- Malonyl-acyl-carrierprotein- + 6-methyl-heptanoyl-ACP => CO2 + ACP + 8-methyl-3-oxo-nonanoyl-ACP in the cytosol. 6-methyl-heptanoyl-ACP:malonyl-[acyl-carrier-protein] C-acyltransferase (decarboxylating) (EC 2.3.1.0), encoded by P700755_RS07340 and P700755_RS09485 and P700755_RS17950 and P700755_RS07315 and P700755_RS12085 and P700755_RS06125 and P700755_RS09055 and P700755_RS11570.
- NADPH + H+ + 8-methyl-3-oxo-nonanoyl-ACP <=> NADP + 8-methyl-3-hydroxy-nonanoyl-ACP in the cytosol. 8-methyl-3-oxo-nonanoyl-ACP:NADP+ oxidoreductase (EC 1.1.1.0), encoded by P700755_RS18505 and P700755_RS14615 and P700755_RS07310 and P700755_RS17470 and P700755_RS17670 and P700755_RS06640.
- ATP + H2CO3 + AIR => ADP + Phosphate + H+ + 5'-Phosphoribosyl-4-carboxy-5-aminoimidazole in the cytosol. NCAIR synthetase and NCAIR mutase, encoded by P700755_RS01570 and P700755_RS01565.
- NADH + H+ + 14-methyl-trans-pentadec-2-enoyl-ACP => NAD + 14-methyl-pentadecanoyl-ACP in the cytosol. 14-methyl-trans-pentadec-2-enoyl-ACP:NAD+ oxidoreductase (A-specific) (EC 1.3.1.0), encoded by P700755_RS17955 and P700755_RS02600.
- H2O + AIR <=> 0.5 O2 + Phosphate + H+ + Glycolaldehyde + Toxopyrimidine in the cytosol. 4-amino-5-hydroxymethyl-2-methylpyrimidine synthetase, encoded by P700755_RS18300.
- Acetyl-CoA + Carboxybiotin-carboxyl-carrier protein => Malonyl-CoA + Holo-[carboxylase] in the cytosol. Acetyl-CoA:carbon-dioxide ligase (ADP-forming) (EC 6.4.1.2), encoded by P700755_RS00400 and P700755_RS11970.
- NADH + H+ + 10-methyl-trans-undec-2-enoyl-ACP => NAD + 10-methyl-undecanoyl-ACP in the cytosol. 10-methyl-trans-undec-2-enoyl-ACP:NAD+ oxidoreductase (A-specific) (EC 1.3.1.0), encoded by P700755_RS17955 and P700755_RS02600.
- NADH + H+ + 6-methyl-trans-hept-2-enoyl-ACP => NAD + 6-methyl-heptanoyl-ACP in the cytosol. 6-methyl-trans-hept-2-enoyl-ACP:NAD+ oxidoreductase (A-specific) (EC 1.3.1.0), encoded by P700755_RS17955 and P700755_RS02600.
- H+ + dATP + GMP <=> GDP + dADP in the cytosol. guanylate kinase (GMP:dATP), encoded by P700755_RS07760.
- H2O + Brachiose => 2 D-Glucose in the cytosol. Isomaltose 6-alpha-D-glucanohydrolase (EC 3.2.1.10), encoded by P700755_RS06040.
- H2O + alpha-Methyl-D-glucoside <=> D-Glucose + Methanol in the cytosol. beta-glucosidase (methyl-alpha-D-glucoside) (EC 3.2.1.21), encoded by P700755_RS07145.
- H2O + beta-Methylglucoside <=> D-Glucose + Methanol in the cytosol. beta-glucosidase (EC 3.2.1.21), encoded by P700755_RS07145.
- => RNA transcription in the cytosol. RNA transcription, encoded by P700755_RS04605 and P700755_RS02970 and P700755_RS08660 and P700755_RS00630 and P700755_RS03865 and P700755_RS11840 and P700755_RS09480 and P700755_RS15230 and P700755_RS11845 and P700755_RS17465.
- 24 UDP-glucose + Anteisoheptadecanoyllipoteichoic acid (n=24), linked, unsubstituted <=> 24 UDP + Anteisoheptadecanoyllipoteichoic acid (n=24), linked, glucose substituted in the cytosol. anteisoheptadecanoyl-lipoteichoic acid synthesis (n=24), linked, glucose substituted (EC 2.4.1.52), encoded by P700755_RS09555.
- O2 + 4 H+ + 4 Cytochrome c2+ <=> 2 H2O + 4 Cytochrome c3+ in the cytosol. Ferrocytochrome-c:oxygen oxidoreductase (EC 1.7.2.1, 1.9.3.1), encoded by P700755_RS09935 or P700755_RS12625 or P700755_RS10010 or P700755_RS09940 or P700755_RS10015 or P700755_RS12615 or P700755_RS12615.
- H2O + NAD + Aminoacetaldehyde => NADH + Glycine + 2 H+ in the cytosol. aldehyde dehydrogenase (aminoacetaldehyde, NAD), encoded by P700755_RS13035 and P700755_RS00795 and P700755_RS16255 and P700755_RS08095.
- H2O + Ala-Leu => L-Alanine + L-Leucine in the cytosol. aminopeptidase (EC 3.4.13.18), encoded by P700755_RS02825 or P700755_RS01200 or P700755_RS07045 or (P700755_RS07045 and P700755_RS12490).
- 24 UDP-glucose + Myristoyllipoteichoic acid (n=24), linked, unsubstituted <=> 24 UDP + Myristoyllipoteichoic acid (n=24), linked, glucose substituted in the cytosol. myristoyl-lipoteichoic acid synthesis (n=24), linked, glucose substituted (EC 2.4.1.52), encoded by P700755_RS09555.
- ATP + CoA + fa12 => PPi + AMP + fa12coa in the cytosol. FACOAL170(anteiso) (EC 6.2.1.3), encoded by P700755_RS15395 and P700755_RS18155 and P700755_RS03570.
- => Protein biosynthesis in the cytosol. Protein biosynthesis, encoded by P700755_RS00605 and P700755_RS04700 and P700755_RS04895 and P700755_RS04635 and P700755_RS04680 and P700755_RS04720 and P700755_RS08765 and P700755_RS04620 and P700755_RS04750 and P700755_RS04685 and P700755_RS07115 and P700755_RS11825 and P700755_RS04715 and P700755_RS10190 and P700755_RS10150 and P700755_RS07785 and P700755_RS04705 and P700755_RS06250 and P700755_RS12020 and P700755_RS08275 and P700755_RS11830 and P700755_RS04710 and P700755_RS15325 and P700755_RS10610 and P700755_RS12115 and P700755_RS04745 and P700755_RS04665 and P700755_RS10125 and P700755_RS04650 and P700755_RS04655 and P700755_RS04610 and P700755_RS14545 and P700755_RS01725 and P700755_RS04645 and P700755_RS03780 and P700755_RS16820 and P700755_RS01765 and P700755_RS07215 and P700755_RS16845 and P700755_RS11835 and P700755_RS04615 and P700755_RS06245 and P700755_RS04725 and P700755_RS17775 and P700755_RS12025 and P700755_RS03905 and P700755_RS10485 and P700755_RS04600 and P700755_RS12105 and P700755_RS04730 and P700755_RS15350 and P700755_RS04735 and P700755_RS12120 and P700755_RS13190 and P700755_RS04660 and P700755_RS14825 and P700755_RS04675 and P700755_RS10605 and P700755_RS10600 and P700755_RS04690 and P700755_RS11260 and P700755_RS04670 and P700755_RS16830 and P700755_RS04640 and P700755_RS05005 and P700755_RS16880 and P700755_RS15225 and P700755_RS15215 and P700755_RS04695 and P700755_RS16825.
- NADPH + H+ + trans-Octodec-2-enoyl-ACP => NADP + Octodecanoyl-ACP in the cytosol. Octodecanoyl-ACP:NADP+ oxidoreductase (A-specific) (EC 1.3.1.0), encoded by P700755_RS02200.
- NADPH + H+ + 4-methyl-trans-pent-2-enoyl-ACP => NADP + 4-methyl-pentanoyl-ACP in the cytosol. 4-methyl-trans-pent-2-enoyl-ACP:NADP+ oxidoreductase (A-specific) (EC 1.3.1.0), encoded by P700755_RS02200.
- Malonyl-acyl-carrierprotein- + 4-methyl-pentanoyl-ACP => CO2 + ACP + 6-methyl-3-oxo-heptanoyl-ACP in the cytosol. 4-methyl-pentanoyl-ACP:malonyl-[acyl-carrier-protein] C-acyltransferase (decarboxylating) (EC 2.3.1.0), encoded by P700755_RS07340 and P700755_RS09485 and P700755_RS17950 and P700755_RS07315 and P700755_RS12085 and P700755_RS06125 and P700755_RS09055 and P700755_RS11570.
- NADPH + H+ + 6-methyl-3-oxo-heptanoyl-ACP <=> NADP + 6-methyl-3-hydroxy-heptanoyl-ACP in the cytosol. 6-methyl-3-oxo-heptanoyl-ACP:NADP+ oxidoreductase (EC 1.1.1.0), encoded by P700755_RS14615 and P700755_RS07310 and P700755_RS17670 and P700755_RS17470 and P700755_RS18505 and P700755_RS06640.
- NADPH + H+ + 12-methyl-trans-tridec-2-enoyl-ACP => NADP + 12-methyl-tridecanoyl-ACP in the cytosol. 12-methyl-trans-tridec-2-enoyl-ACP:NADP+ oxidoreductase (A-specific) (EC 1.3.1.0), encoded by P700755_RS02200.
- Malonyl-acyl-carrierprotein- + 12-methyl-tridecanoyl-ACP => CO2 + ACP + 14-methyl-3-oxo-pentadecanoyl-ACP in the cytosol. 12-methyl-tridecanoyl-ACP:malonyl-[acyl-carrier-protein] C-acyltransferase (decarboxylating) (EC 2.3.1.0), encoded by P700755_RS07340 and P700755_RS09485 and P700755_RS17950 and P700755_RS07315 and P700755_RS12085 and P700755_RS06125 and P700755_RS09055 and P700755_RS11570.
- NADPH + H+ + 14-methyl-3-oxo-pentadecanoyl-ACP <=> NADP + 14-methyl-3-hydroxy-pentadecanoyl-ACP in the cytosol. 14-methyl-3-oxo-pentadecanoyl-ACP:NADP+ oxidoreductase (EC 1.1.1.0), encoded by P700755_RS14615 and P700755_RS07310 and P700755_RS17670 and P700755_RS17470 and P700755_RS18505 and P700755_RS06640.
- H2O + Adenosine 3-5-bisphosphate => Phosphate + AMP in the cytosol. Adenosine 3',5'-bisphosphate 3'-phosphohydrolase (EC 3.1.3.7), encoded by P700755_RS10540.
- NADH + H+ + (2E)-Decenoyl-CoA => NAD + Decanoyl-CoA in the cytosol. acyl-CoA dehydrogenase (decanoyl-CoA), encoded by P700755_RS17195.
- 5 H2O + Dextrin => 6 D-Glucose in the cytosol. Maltodextrin glucosidase (dextrin), encoded by P700755_RS06040.
- 24 UDP-glucose + Anteisopentadecanoyllipoteichoic acid (n=24), linked, unsubstituted <=> 24 UDP + Anteisopentadecanoyllipoteichoic acid (n=24), linked, glucose substituted in the cytosol. anteisopentadecanoyl-lipoteichoic acid synthesis (n=24), linked, glucose substituted (EC 2.4.1.52), encoded by P700755_RS09555.
- ATP + D-Fructose <=> ADP + H+ + D-fructose-6-phosphate in the cytosol. ATP:D-fructose 6-phosphotransferase (EC 2.7.1.1, 2.7.1.4), encoded by P700755_RS09960.
- D-mannose-6-phosphate <=> D-fructose-6-phosphate in the cytosol. D-mannose-6-phosphate aldose-ketose-isomerase (EC 5.3.1.8), encoded by P700755_RS03050.
- D-glucose-6-phosphate <=> D-fructose-6-phosphate in the cytosol. D-glucose-6-phosphate aldose-ketose-isomerase (EC 5.3.1.9), encoded by P700755_RS16020.
- ALCTT <=> 2-Oxo-3-hydroxyisovalerate in the cytosol. 2-Acetolactate methylmutase (EC 5.4.99.3), encoded by P700755_RS00300.
- hexadecanoyl-acp + Malonyl-acyl-carrierprotein- => CO2 + ACP + 3-Oxooctodecanoyl-ACP in the cytosol. 3-Oxooctodecanoyl-ACP:malonyl-[acyl-carrier-protein] C-acyltransferase (decarboxylating) (EC 2.3.1.0), encoded by P700755_RS07340 and P700755_RS09485 and P700755_RS17950 and P700755_RS07315 and P700755_RS12085 and P700755_RS06125 and P700755_RS09055 and P700755_RS11570.
- NADPH + H+ + 3-Oxooctodecanoyl-ACP <=> NADP + 3-Hydroxyoctodecanoyl-ACP in the cytosol. 3-Hydroxyoctodecanoyl-ACP:NADP+ oxidoreductase (EC 1.1.1.0), encoded by P700755_RS14615 and P700755_RS07310 and P700755_RS17670 and P700755_RS17470 and P700755_RS18505 and P700755_RS06640.
- H2O + 5-Hydroxyisourate => CO2 + H+ + (R)-Allantoin in the cytosol. rxn04132, no gene assigned.
- ATP + CoA + fa1 => PPi + AMP + fa1coa in the cytosol. FACOAL140(ISO) (EC 6.2.1.3), encoded by P700755_RS18155 and P700755_RS03570 and P700755_RS15395.
- 24 UDP-glucose + Isotetradecanoyllipoteichoic acid (n=24), linked, unsubstituted <=> 24 UDP + Isotetradecanoyllipoteichoic acid (n=24), linked, glucose substituted in the cytosol. isotetradecanoyl-lipoteichoic acid synthesis (n=24), linked, glucose substituted (EC 2.4.1.52), encoded by P700755_RS09555.
- NADH + H+ + 4-methyl-trans-pent-2-enoyl-ACP => NAD + 4-methyl-pentanoyl-ACP in the cytosol. 4-methyl-trans-pent-2-enoyl-ACP:NAD+ oxidoreductase (A-specific) (EC 1.3.1.0), encoded by P700755_RS17955 and P700755_RS02600.
- NADH + H+ + 12-methyl-trans-tridec-2-enoyl-ACP => NAD + 12-methyl-tridecanoyl-ACP in the cytosol. 12-methyl-trans-tridec-2-enoyl-ACP:NAD+ oxidoreductase (A-specific) (EC 1.3.1.0), encoded by P700755_RS17955 and P700755_RS02600.
- H2O + Glycerone-phosphate => Phosphate + Glycerone in the cytosol. Glycerone phosphate phosphohydrolase (alkaline optimum) (EC 3.1.3.1, 3.1.3.2), encoded by P700755_RS11555 and P700755_RS13885.
- ATP + CoA + fa11 => PPi + AMP + fa11coa in the cytosol. FACOAL170(ISO) (EC 6.2.1.3), encoded by P700755_RS15395 and P700755_RS18155 and P700755_RS03570.
- 24 UDP-glucose + Isohexadecanoyllipoteichoic acid (n=24), linked, unsubstituted <=> 24 UDP + Isohexadecanoyllipoteichoic acid (n=24), linked, glucose substituted in the cytosol. isohexadecanoyl-lipoteichoic acid synthesis (n=24), linked, glucose substituted (EC 2.4.1.52), encoded by P700755_RS09555.
- 24 UDP-glucose + Isoheptadecanoyllipoteichoic acid (n=24), linked, unsubstituted <=> 24 UDP + Isoheptadecanoyllipoteichoic acid (n=24), linked, glucose substituted in the cytosol. isoheptadecanoyl-lipoteichoic acid synthesis (n=24), linked, glucose substituted (EC 2.4.1.52), encoded by P700755_RS09555.
- ATP + CoA + fa3 => PPi + AMP + fa3coa in the cytosol. FACOAL150(ISO) (EC 6.2.1.3), encoded by P700755_RS18155 and P700755_RS03570 and P700755_RS15395.
- NAD + Dihydrolipoamide <=> NADH + H+ + Lipoamide in the cytosol. Dihydrolipoamide:NAD+ oxidoreductase (EC 1.8.1.4), encoded by P700755_RS14865 or P700755_RS14865 or P700755_RS15260.
- NADH + H+ + 8-methyl-trans-non-2-enoyl-ACP => NAD + 8-methyl-nonanoyl-ACP in the cytosol. 8-methyl-trans-non-2-enoyl-ACP:NAD+ oxidoreductase (A-specific) (EC 1.3.1.0), encoded by P700755_RS17955 and P700755_RS02600.
- 45 CDPglycerol + N-Acetyl-beta-D-mannosaminyl-1,4-N-acetyl-D- glucosaminyldiphosphoundecaprenol <=> 45 CMP + 45 H+ + Prenol-45n teichoic acid in the cytosol. CDP-glycerol:poly(glycerophosphate) glycerophosphotransferase (EC 2.7.8.12), encoded by P700755_RS02940.
- 45 UDP-glucose + Prenol-45n teichoic acid <=> 45 UDP + Prenol-45n teichoic acid-glucose substituted in the cytosol. Poly(glycerol-phosphate) alpha-glucosyltransferase (EC 2.4.1.52), encoded by P700755_RS09555.
- NADH + H+ + (2E)-Dodecenoyl-CoA => NAD + Lauroyl-CoA in the cytosol. acyl-CoA dehydrogenase (dodecanoyl-CoA), encoded by P700755_RS17195.
- H2O + 5-Hydroxyisourate => CO2 + H+ + Allantoin in the cytosol. rxn04133, no gene assigned.
- NADH + H+ + Nitrous oxide => H2O + NAD + N2 in the cytosol. Nitrogen:(NAD) oxidoreductase (N2O-forming) (EC 1.7.99.6), encoded by P700755_RS03215.
- H2O + NG,NG-Dimethyl-L-arginine => Citrulline + (CH3)2NH in the cytosol. Nomega,Nomega'-dimethyl-L-arginine dimethylamidohydrolase (EC 3.5.3.18), encoded by P700755_RS11920.
- 24 UDP-glucose + Stearoyllipoteichoic acid (n=24), linked, unsubstituted <=> 24 UDP + Stearoyllipoteichoic acid (n=24), linked, glucose substituted in the cytosol. stearoyl-lipoteichoic acid synthesis (n=24), linked, glucose substituted (EC 2.4.1.52), encoded by P700755_RS09555.
- NADP + Protein dithiol <=> NADPH + H+ + Protein disulfide in the cytosol. protein-dithiol:NADP+ oxidoreductase (EC 1.8.1.8), encoded by P700755_RS15345 and P700755_RS16190.
- NADH + H+ + trans-Octodec-2-enoyl-ACP => NAD + Octodecanoyl-ACP in the cytosol. trans-Octodec-2-enoyl-ACP:NAD+ oxidoreductase (A-specific) (EC 1.3.1.0), encoded by P700755_RS17955 and P700755_RS02600.
- O2 + 2 Isobutyryl-CoA => 2 H2O + 2 Methacrylyl-CoA in the cytosol. 2-Methylpropanoyl-CoA:oxygen 2,3-oxidoreductase (EC 1.3.99.2), encoded by P700755_RS05845 and P700755_RS16475 and P700755_RS11770.
- Palmitoyl-CoA + 1-hexadecanoyl-sn-glycerol 3-phosphate => CoA + 1,2-dihexadecanoyl-sn-glycerol 3-phosphate in the cytosol. palmitoyl-1-acylglycerol-3-phosphate O-acyltransferase (EC 2.3.1.51), encoded by P700755_RS09005 and P700755_RS07220.
- NAD + 4-Hydroxy-benzylalcohol => NADH + H+ + p-Hydroxybenzaldehyde in the cytosol. 4-hydroxy-benzyl-alcohol dehydrogenase, no gene assigned.
- O2 + 2-Octaprenyl-6-methoxyphenol => H2O + 2-Octaprenyl-6-methoxy-1,4-benzoquinone in the cytosol. 2-octaprenyl-6-methoxyphenol hydroxylase, no gene assigned.
- O2 + 2 2-Octaprenylphenol => 2 2-Octaprenyl-6-hydroxyphenol in the cytosol. 2-octaprenylphenol hydroxylase, no gene assigned.
- 2 Phosphatidylglycerol dioctadecanoyl => Glycerol + Stearoylcardiolipin (B. subtilis) in the cytosol. stearoyl-cardiolipin synthase, no gene assigned.
- Isopentenyldiphosphate + all-trans-Heptaprenyl diphosphate => PPi + H+ + Farnesylfarnesylgeraniol in the cytosol. rxn12008 (EC 2.5.1.-), no gene assigned.
- H+ + 5-Methylthioadenosine + L-Homoserine => H2O + S-Adenosyl-L-methionine in the cytosol. S-Adenosyl-L-methionine hydrolase (EC 3.3.1.2), no gene assigned.
- H2O + trdox + Peptide-L-methionine <=> trdrd + Peptide-L-methionine (R)-S-oxide in the cytosol. peptide-methionine:thioredoxin-disulfide S-oxidoreductase (EC 1.8.4.12), encoded by P700755_RS02785 and P700755_RS02780.
- H2O2 + trdrd => 2 H2O + trdox in the cytosol. hydrogen peroxide reductase (thioredoxin) (EC 1.11.1.-), encoded by P700755_RS10165 and P700755_RS03155 and P700755_RS13370 and P700755_RS16435.
- TPP + ALCTT <=> Pyruvate + 2-Hydroxyethyl-ThPP in the cytosol. 2-Acetolactate pyruvate-lyase (carboxylating) (EC 2.2.1.6), encoded by P700755_RS00310 and P700755_RS00305.
- 2-Oxobutyrate + 2-Hydroxyethyl-ThPP <=> TPP + 2-Aceto-2-hydroxybutanoate in the cytosol. (S)-2-Aceto-2-hydroxybutanoate pyruvate-lyase (carboxylating) (EC 2.2.1.6), encoded by P700755_RS00310 and P700755_RS00305.